# Cardiolipin Biosynthesis CL(a-13:0/i-18:0/a-25:0/i-20:0) (SMP0047294, PW048200)

Organism: Homo sapiens
Category: Disease

## Summary
Cardiolipin (CL) is an important component of the inner mitochondrial membrane where it constitutes about 20% of the total lipid composition. It is essential for the optimal function of numerous enzymes that are involved in mitochondrial energy metabolism. (Wikipedia) Cardiolipin biosynthesis occurs mainly in the mitochondria, but there also exists an alternative synthesis route for CDP-diacylglycerol that takes place in the endoplasmic reticulum. This second route may supplement this pathway. All membrane-localized enzymes are coloured dark green in the image. First, dihydroxyacetone phosphate (or glycerone phosphate) from glycolysis is used by the cytosolic enzyme glycerol-3-phosphate dehydrogenase [NAD(+)] to synthesize sn-glycerol 3-phosphate. Second, the mitochondrial outer membrane enzyme glycerol-3-phosphate acyltransferase esterifies an acyl-group to the sn-1 position of sn-glycerol 3-phosphate to form 1-acyl-sn-glycerol 3-phosphate (lysophosphatidic acid or LPA). Third, the enzyme 1-acyl-sn-glycerol-3-phosphate acyltransferase converts LPA into phosphatidic acid (PA or 1,2-diacyl-sn-glycerol 3-phosphate) by esterifying an acyl-group to the sn-2 position of the glycerol backbone. PA is then transferred to the inner mitochondrial membrane to continue cardiolipin synthesis. Fourth, magnesium-dependent phosphatidate cytidylyltransferase catalyzes the conversion of PA into CDP-diacylglycerol. Fifth, CDP-diacylglycerol--glycerol-3-phosphate 3-phosphatidyltransferase synthesizes phosphatidylglycerophosphate (PGP). Sixth, phosphatidylglycerophosphatase and protein-tyrosine phosphatase dephosphorylates PGP to form phosphatidylglycerol (PG). Last, cardiolipin synthase catalyzes the synthesis of cardiolipin by transferring a phosphatidyl group from a second CDP-diacylglycerol to PG. It requires a divalent metal cation cofactor. Newly synthesized cardiolipins undergo remodeling, a process carried out by the enzyme tafazzin. A mutated tafazzin gene disrupts this post-synthetic remodeling and causes Barth syndrome (BTHS), an X-linked human disease (PMID: 16973164). BTHS patients seem to lack acyl specificity and consequently, many potential cardiolipin species can exist (PMID: 16226238).

## Proteins
Phosphatidate cytidylyltransferase 2 (CDS2, O95674); Cardiolipin synthase (CRLS1, Q9UJA2); CDP-diacylglycerol--glycerol-3-phosphate 3-phosphatidyltransferase, mitochondrial (PGS1, Q32NB8); Glycerol-3-phosphate acyltransferase 1, mitochondrial (GPAM, Q9HCL2); Glycerol-3-phosphate dehydrogenase [NAD(+)], cytoplasmic (GPD1, P21695); Phosphatidylglycerophosphatase and protein-tyrosine phosphatase 1 (PTPMT1, Q8WUK0); 1-acyl-sn-glycerol-3-phosphate acyltransferase epsilon (AGPAT5, Q9NUQ2)

## Metabolites
Anteisotridecanoyl-CoA; CDP-DG(a-13:0/i-18:0); CDP-DG(a-25:0/i-20:0); CL(a-13:0/i-18:0/a-25:0/i-20:0); Coenzyme A; Cytidine monophosphate; Cytidine triphosphate; Dihydroxyacetone phosphate; Glycerol 3-phosphate; Hydrogen Ion; Isooctadecanoyl-CoA; LPA(a-13:0/0:0); NAD; NADH; PA(a-13:0/i-18:0); PG(a-13:0/i-18:0); PGP(a-13:0/i-18:0); Phosphate; Pyrophosphate; Water

## Reactions and transport
1. NADH + Dihydroxyacetone phosphate + Hydrogen Ion => NAD + Glycerol 3-phosphate; catalysed by Glycerol-3-phosphate dehydrogenase [NAD(+)], cytoplasmic (GPD1)
2. Anteisotridecanoyl-CoA + Glycerol 3-phosphate => Coenzyme A + LPA(a-13:0/0:0); catalysed by Glycerol-3-phosphate acyltransferase 1, mitochondrial (GPAM)
3. Isooctadecanoyl-CoA + LPA(a-13:0/0:0) => Coenzyme A + PA(a-13:0/i-18:0); catalysed by 1-acyl-sn-glycerol-3-phosphate acyltransferase epsilon (AGPAT5)
4. Cytidine triphosphate + PA(a-13:0/i-18:0) => CDP-DG(a-13:0/i-18:0) + Pyrophosphate; catalysed by Phosphatidate cytidylyltransferase 2 (CDS2); EC 2.7.7.41
5. CDP-DG(a-13:0/i-18:0) + Glycerol 3-phosphate => Cytidine monophosphate + PGP(a-13:0/i-18:0); catalysed by CDP-diacylglycerol--glycerol-3-phosphate 3-phosphatidyltransferase, mitochondrial (PGS1); EC 2.7.8.5
6. Water + PGP(a-13:0/i-18:0) => PG(a-13:0/i-18:0) + Phosphate; catalysed by Phosphatidylglycerophosphatase and protein-tyrosine phosphatase 1 (PTPMT1)
7. PG(a-13:0/i-18:0) + CDP-DG(a-25:0/i-20:0) => Cytidine monophosphate + CL(a-13:0/i-18:0/a-25:0/i-20:0); catalysed by Cardiolipin synthase (CRLS1)

## Linked pathways
Glycolysis via Dihydroxyacetone phosphate

## References
PMID 16678169, PMID 21173190, PMID 22409430, PMID 18238778, PMID 16460752, PMID 24549054, PMID 7772607, PMID 14702039, PMID 17974005